One subsystem of Path2Models BMID000000141745, a genome-scale metabolic model of Microcystis aeruginosa (strain NIES-843): 20 reactions and 21 genes.
The model assigns no subsystems; reactions are grouped by the KEGG pathway of their KEGG reaction, so a group may be only a fragment of its pathway. Arrows are two-way because the pipeline did not curate directions.

- H(+) + hydrogen peroxide + Iminoaspartate <=> dioxygen + L-aspartate(1-) in the intracellular. L-aspartate:oxygen oxidoreductase (EC 1.4.3.16), encoded by MAE_36480 or MetaCyc_GHO8_3673_MONOMER.
- H(+) + H(+) + Iminoaspartate + NADPH <=> L-aspartate(1-) + NADP(+) in the intracellular. L-aspartate:NADP+ oxidoreductase (deaminating) (EC 1.4.1.21), encoded by MAE_36480.
- H(+) + H(+) + NADH(2-) + Iminoaspartate <=> L-aspartate(1-) + NAD(+) in the intracellular. L-aspartate:NAD+ oxidoreductase (deaminating) (EC 1.4.1.21), encoded by MAE_36480.
- H2O + ATP + deamido-NAD(2-) + L-glutamine zwitterion <=> H(+) + diphosphate(3-) + AMP + NAD(+) + L-glutamate in the intracellular. Deamido-NAD+:L-glutamine amido-ligase (AMP-forming) (EC 6.3.1.5, 6.3.5.1), encoded by MAE_34920 or MetaCyc_GHO8_3517_MONOMER.
- H(+) + ATP + beta-nicotinamide D-ribonucleotide <=> diphosphate(3-) + NAD(+) in the intracellular. ATP:nicotinamide-nucleotide adenylyltransferase (EC 2.7.7.1, 2.7.7.18), encoded by MAE_34940.
- H(+) + NADP(+) + ADP <=> ATP + NAD(+) in the intracellular. ATP:NAD+ 2'-phosphotransferase (EC 2.7.1.23), encoded by MAE_06720 or MAE_43430 or MAE_61960 or MAE_61980 or MetaCyc_GHO8_673_MONOMER or MetaCyc_GHO8_4377_MONOMER.
- NADPH + NAD(+) <=> NADH(2-) + NADP(+) in the intracellular. NADPH:NAD+ oxidoreductase (EC 1.6.1.1, 1.6.1.2), encoded by MAE_61960 or MAE_61980 or MAE_06720 or MAE_43430 or MetaCyc_GHO8_6249_MONOMER.
- H2O + NADP(+) <=> NAD(+) + phosphate in the intracellular. NADP+ 2'-phosphohydrolase (EC 3.1.3.-), no gene assigned.
- H(+) + diphosphate(3-) + AMP + NAD(+) <=> NH4(+) + ATP + deamido-NAD(2-) in the intracellular. deamido-NAD+:ammonia ligase (AMP-forming) (EC 6.3.1.5, 6.3.5.1), encoded by MAE_34920 or MetaCyc_GHO8_3517_MONOMER.
- H(+) + nicotinate beta-D-ribonucleotide + ATP <=> diphosphate(3-) + deamido-NAD(2-) in the intracellular. ATP:nicotinamide-nucleotide adenylyltransferase (EC 2.7.7.1, 2.7.7.18), encoded by MAE_34940 or MetaCyc_GHO8_3519_MONOMER.
- 2 H(+) + 5-phosphoribosyl diphosphate + quinolinate(2-) <=> diphosphate(3-) + CO(2) + nicotinate beta-D-ribonucleotide in the intracellular. Nicotinate-nucleotide:pyrophosphate phosphoribosyltransferase (carboxylating) (EC 2.4.2.19), encoded by MAE_18550 or MetaCyc_GHO8_1860_MONOMER.
- nicotinate beta-D-ribonucleotide + H2O <=> beta-D-ribosylnicotinate + phosphate in the intracellular. Nicotinate D-ribonucleotide phosphohydrolase (EC 3.1.3.5), encoded by MAE_50650.
- H(+) + nicotinate + 5-phosphoribosyl diphosphate <=> diphosphate(3-) + nicotinate beta-D-ribonucleotide in the intracellular. Nicotinate D-ribonucleotide:diphosphate phosphoribosyltransferase (EC 2.4.2.11), no gene assigned.
- H2O + beta-nicotinamide D-ribonucleotide <=> NH4(+) + nicotinate beta-D-ribonucleotide in the intracellular. Nicotinamide-D-ribonucleotide amidohydrolase (EC 3.5.1.42), encoded by MetaCyc_GHO8_1683_MONOMER.
- H2O + nicotinamide <=> NH4(+) + nicotinate in the intracellular. Nicotinamide amidohydrolase (EC 3.5.1.19), encoded by MetaCyc_GHO8_1869_MONOMER or MetaCyc_GHO8_4629_MONOMER.
- H2O + NAD(+) <=> H(+) + nicotinamide + ADP-D-ribose in the intracellular. NAD nucleosidase, mitochondrial (EC 3.2.2.5, 3.2.2.6, 3.5.1.-), no gene assigned.
- H2O + beta-nicotinamide D-ribonucleotide <=> H(+) + nicotinamide + D-ribose 5-phosphate in the intracellular. Nicotinamide D-ribonucleotide phosphoribohydrolase (EC 3.2.2.14), no gene assigned.
- H2O + NAD(+) <=> 2 H(+) + AMP + beta-nicotinamide D-ribonucleotide in the intracellular. NAD+ phosphohydrolase (EC 3.6.1.22, 3.6.1.9, 6.5.1.2), no gene assigned.
- H2O + beta-nicotinamide D-ribonucleotide <=> beta-nicotinamide D-riboside + phosphate in the intracellular. Nicotinamide ribonucleotide phosphohydrolase (EC 3.1.3.5), encoded by MAE_50650.
- Iminoaspartate + glycerone phosphate <=> 2 H2O + quinolinate(2-) + phosphate in the intracellular. glycerone phosphate:iminosuccinate alkyltransferase (cyclizing) (EC 2.5.1.72), encoded by MAE_32960 or MetaCyc_GHO8_3318_MONOMER.

Genes: MAE_36480, MetaCyc_GHO8_3673_MONOMER, MAE_32960, MetaCyc_GHO8_3318_MONOMER, MAE_18550, MetaCyc_GHO8_1860_MONOMER, MAE_50650, MAE_34940, MetaCyc_GHO8_3519_MONOMER, MAE_34920, MetaCyc_GHO8_3517_MONOMER, MAE_06720, MAE_43430, MAE_61960, MAE_61980, MetaCyc_GHO8_673_MONOMER, MetaCyc_GHO8_4377_MONOMER, MetaCyc_GHO8_6249_MONOMER, MetaCyc_GHO8_1869_MONOMER, MetaCyc_GHO8_4629_MONOMER, MetaCyc_GHO8_1683_MONOMER

Subsystem: Nicotinate and nicotinamide metabolism